Model Exported from COBRA Toolbox (emilpaulitz/PCM): MetaCyc:heme b biosynthesis I (aerobic)
Organism: Arabidopsis thaliana
4 reactions and 8 genes.

1. protoporphyrinogen-IX:oxygen oxidoreductase, EC 1.3.3.4
   3 O2, oxygen + Protoporphyrinogen_IX => 3 Hydrogen peroxide + Protoporphyrin  (chloroplast)
   Genes: LOC117919088

2. protoheme ferro-lyase (protoporphyrin-forming), EC 4.98.1.1
   Protoporphyrin + Fe2+ <=> 2 H+, proton + Heme  (chloroplast)
   Genes: FC1 [At5g26030] or FC2 [At2g30390]

3. uroporphyrinogen III decarboxylase d0, EC 4.1.1.37
   4 H+, proton + Uroporphyrinogen_III => 4 CO2, carbon dioxide + Coproporphyrinogen_III  (chloroplast)
   Genes: LOC117909269 or LOC117929168 or lcl_NC_048443.1_prot_XP_034705286.1_2296

4. coproporphyrinogen III oxidase d0, EC 1.3.3.3
   O2, oxygen + 2 H+, proton + Coproporphyrinogen_III => 2 H2O, water + 2 CO2, carbon dioxide + Protoporphyrinogen_IX  (chloroplast)
   Genes: LOC117911362 or lcl_NC_048433.1_prot_XP_034681599.1_1549